methylglyoxal degradation V in Diaphorobacter nitroreducens
Subsystem of Diaphorobacter-nitroreducens (paromita98/RECONSTRUCTION-OF-GENOME-SCALE-METABOLIC-MODEL), a genome-scale metabolic model of Diaphorobacter nitroreducens. It holds 3 reactions and 7 genes.

- H2O + NAD + 2-Oxopropanal => 2 H+ + Pyruvate + NADH in the cytosol. Pyruvaldehyde:NAD+ oxidoreductase (EC 1.2.1.22), encoded by NZ_CP016278_1_1146172_1147626 or NZ_CP016278_1_1242320_1243795 or NZ_CP016278_1_2094770_2096209 or NZ_CP016278_1_2209637_2208204 or NZ_CP016278_1_747386_745956. KEGG R00203; MetaNetX MNXR106430.
- H2O + NAD + L-Lactaldehyde => 2 H+ + NADH + L-Lactate in the cytosol. (S)-lactaldehyde:NAD+ oxidoreductase (EC 1.2.1.21), encoded by NZ_CP016278_1_1146172_1147626 or NZ_CP016278_1_1242320_1243795 or NZ_CP016278_1_2094770_2096209 or NZ_CP016278_1_2209637_2208204 or NZ_CP016278_1_747386_745956. KEGG R01446; MetaNetX MNXR101018.
- 2 Cytochrome c3+ + L-Lactate => 2 H+ + Pyruvate + 2 Cytochrome c2+ in the cytosol. (S)-Lactate:ferricytochrome-c 2-oxidoreductase (EC 1.1.2.3), encoded by NZ_CP016278_1_111074_112201 or NZ_CP016278_1_3990614_3989517.

Genes: NZ_CP016278_1_111074_112201, NZ_CP016278_1_3990614_3989517, NZ_CP016278_1_1146172_1147626, NZ_CP016278_1_1242320_1243795, NZ_CP016278_1_2094770_2096209, NZ_CP016278_1_2209637_2208204, NZ_CP016278_1_747386_745956